SRR9206348.asm1 (Gibbons-Lab/2021_microbiome_course_data): Channel-type facilitator
Organism: an organism or community that the file does not name
3 reactions and 6 genes.
The model file names no subsystems; reactions are grouped by the subsystem or pathway that their identifiers have in BiGG, VMH, KEGG or MetaCyc, so a group may be only a fragment of its pathway.

reaction | equation | compartment | EC | gene rule | PMID
Kt3r: Potassium transport out via proton antiport | H+ [extracellular space] + Potassium [cytosol] → H+ [cytosol] + Potassium [extracellular space] | several | - | k141_41_151 | -
NARK: Nitrite transport, extracellular | Nitrite [cytosol] ⇌ Nitrite [extracellular space] | several | - | k141_48_169 | -
r2465_1: Cation Diffusion Facilitator (Cdf) Tcdb:2.A.4.2.3 | Zinc [extracellular space] → Zinc [cytosol] | several | - | k141_16_86 or k141_3_33 or k141_3_446 or k141_43_24 | -

Genes: k141_41_151, k141_48_169, k141_16_86, k141_3_33, k141_3_446, k141_43_24